One subsystem of AGORA2 Bdellovibrio bacteriovorus HD100, a genome-scale metabolic model of Bdellovibrio bacteriovorus HD100, version 2.01: 3 reactions and 2 genes.

1. N-acetylglutamate synthase, EC 2.3.1.1
   Acetyl-CoA + L-glutamate => N-acetyl-L-glutamate(2-) + CoA + H+  (cytosol)
   Genes: BD_RS08380

2. L-Glutamate 5-Semialdehyde Dehydratase (Spontaneous)
   L-Glutamate 5-semialdehyde => 1-Pyrroline-5-carboxylate + H2O + H+  (cytosol)

3. Spermidine Synthase, EC 2.5.1.16
   S-Adenosylmethioninamine + Putrescine => 5-Methylthioadenosine + H+ + Spermidine  (cytosol)
   Genes: speE

Subsystem: Urea cycle